One subsystem of AGORA2 Helicobacter pylori CPY3281, a genome-scale metabolic model of Helicobacter pylori CPY3281, version 2.01: 5 reactions and 7 genes.
Reactions are grouped by the subsystem they have in other AGORA2 strains.

1. 2-dehydro-3-deoxygluconokinase, EC 2.7.1.178, 2.7.1.45
   2-Dehydro-3-deoxy-D-gluconate + ATP -> 2-Dehydro-3-deoxy-D-gluconate 6-phosphate + ADP + H+  (cytoplasm)
   Genes: DV60_RS07255

2. D ribose aldose ketose isomerase
   D-ribose <-> D-ribulose  (cytoplasm)
   Genes: DV60_RS08915 or DV60_RS10580

3. D-Galactono-1,4-lactone hydroxyacylhydrolase
   gamma-D-Galactonolactone + H2O <-> D-Galactonate + H+  (cytoplasm)
   Genes: WP_000173935.1

4. L-ribulose-5-phosphate 3-epimerase
   L-Ribulose 5-phosphate <-> L-Xylulose 5-phosphate  (cytoplasm)
   Genes: 992017.3.1540_38.peg

5. xylose isomerase, EC 5.3.1.5
   aldehydo-D-xylose <-> D-xylulose  (cytoplasm)
   Genes: WP_000957599.1 or DV60_RS08330

Subsystem: Pentose and glucuronate interconversions